# De Novo Triacylglycerol Biosynthesis TG(18:0/20:0/18:0) (SMP0152227)

Organism: Bos taurus
Category: Metabolite Pathway / Metabolic
Propagated by homology from SMP0018326

## Description
A triglyceride (TG, triacylglycerol, TAG, or triacylglyceride) is an ester derived from glycerol and three fatty acids. Triglycerides are the main constituents of body fat in humans and other animals, as well as vegetable fat. They are also present in the blood to enable the bidirectional transference of adipose fat and blood glucose from the liver, and are a major component of human skin oils. (Wikipedia) De novo biosynthesis of triglycerides is also known as the phosphatidic acid pathway, and it is mainly associated with the liver and adipose tissue. All membrane-localized enzymes are coloured dark green in the image. First, dihydroxyacetone phosphate (or glycerone phosphate) from glycolysis is used by the cytosolic enzyme glycerol-3-phosphate dehydrogenase [NAD(+)] to synthesize sn-glycerol 3-phosphate. Second, the mitochondrial outer membrane enzyme glycerol-3-phosphate acyltransferase esterifies an acyl-group to the sn-1 position of sn-glycerol 3-phosphate to form 1-acyl-sn-glycerol 3-phosphate (lysophosphatidic acid or LPA). The next three steps are localized to the endoplasmic reticulum membrane. The enzyme 1-acyl-sn-glycerol-3-phosphate acyltransferase converts LPA into phosphatidic acid (1,2-diacyl-sn-glycerol 3-phosphate) by esterifying an acyl-group to the sn-2 position of the glycerol backbone. Next, magnesium-dependent phosphatidate phosphatase catalyzes the conversion of phosphatidic acid into diacylglycerol. Last, the enzyme diacylglycerol O-acyltransferase synthesizes triacylglycerol from diacylglycerol and a fatty acyl-CoA.

## Proteins
Glycerol-3-phosphate dehydrogenase [NAD(+)], cytoplasmic (GPD1, Q5EA88)

## Metabolites
Coenzyme A; DG(18:0/20:0/0:0); Dihydroxyacetone phosphate; Eicosanoyl-CoA; Glycerol 3-phosphate; Hydrogen Ion; LysoPA(18:0/0:0); NAD; NADH; PA(18:0/20:0); Phosphate; Stearoyl-CoA; TG(18:0/20:0/18:0); Water

## Reactions among these elements
1. Dihydroxyacetone phosphate + NADH => Glycerol 3-phosphate + NAD; catalyst: Glycerol-3-phosphate dehydrogenase [NAD(+)], cytoplasmic (GPD1)
2. Stearoyl-CoA + Glycerol 3-phosphate => Coenzyme A + LysoPA(18:0/0:0); catalyst: Glycerol-3-phosphate acyltransferase (GNPAT), glycerol-3-phosphate acyltransferase
3. LysoPA(18:0/0:0) + Eicosanoyl-CoA => Coenzyme A + PA(18:0/20:0); catalyst: 1-Acyl-sn-glycerol-3-phosphate acyltransferase (AGPAT1)
4. PA(18:0/20:0) + Water => DG(18:0/20:0/0:0) + Phosphate; catalyst: Phosphatidate phosphatase
5. DG(18:0/20:0/0:0) + Stearoyl-CoA => TG(18:0/20:0/18:0) + Coenzyme A; catalyst: Diacylglycerol O-acyltransferase

## References
PMID 16305752, PMID 16276094, PMID 11860120, PMID 19393038, PMID 11827942, PMID 12077321